Pathway: Purine metabolism - Halomonas sp. A40-4
KEGG pathway hspe00230
Organism: Halomonas sp. A40-4 (Prokaryotes > Bacteria > other Gammaproteobacteria > Halomonas)
Derived from the reference map by orthology, which does not show that the pathway is active here.
Only part of this genome's gene assignments is listed here.
Class: Metabolism > Nucleotide metabolism

De novo purine biosynthesis, PRPP + glutamine => IMP (module M00048, complete in this genome):
Step 1: 5-Phospho-alpha-D-ribose 1-diphosphate + L-Glutamine => 5-Phosphoribosylamine. 5-Phosphoribosylamine + Diphosphate + L-Glutamate <=> L-Glutamine + 5-Phospho-alpha-D-ribose 1-diphosphate + H2O (R01072, EC 2.4.2.14). Catalysed by amidophosphoribosyltransferase: purF (IT895_08200).
Step 2: 5-Phosphoribosylamine => 5'-Phosphoribosylglycinamide. ATP + 5-Phosphoribosylamine + Glycine <=> ADP + Orthophosphate + 5'-Phosphoribosylglycinamide (R04144, EC 6.3.4.13). Catalysed by phosphoribosylamine---glycine ligase: purD (IT895_05225).
Step 3: 5'-Phosphoribosylglycinamide => 5'-Phosphoribosyl-N-formylglycinamide. 10-Formyltetrahydrofolate + 5'-Phosphoribosylglycinamide <=> Tetrahydrofolate + 5'-Phosphoribosyl-N-formylglycinamide (R04325, EC 2.1.2.2). Catalysed by phosphoribosylglycinamide formyltransferase 1: purN (IT895_08265).
Step 4: 5'-Phosphoribosyl-N-formylglycinamide => 2-(Formamido)-N1-(5'-phosphoribosyl)acetamidine. ATP + 5'-Phosphoribosyl-N-formylglycinamide + L-Glutamine + H2O <=> ADP + Orthophosphate + 2-(Formamido)-N1-(5'-phosphoribosyl)acetamidine + L-Glutamate (R04463, EC 6.3.5.3). Catalysed by phosphoribosylformylglycinamidine synthase: purL (IT895_15375).
Step 5: 2-(Formamido)-N1-(5'-phosphoribosyl)acetamidine => Aminoimidazole ribotide. ATP + 2-(Formamido)-N1-(5'-phosphoribosyl)acetamidine <=> ADP + Orthophosphate + Aminoimidazole ribotide (R04208, EC 6.3.3.1). Catalysed by phosphoribosylformylglycinamidine cyclo-ligase: purM (IT895_08270).
Step 6: Aminoimidazole ribotide => 5-Carboxyamino-1-(5-phospho-D-ribosyl)imidazole. Reaction R07404.
Step 7: 5-Carboxyamino-1-(5-phospho-D-ribosyl)imidazole <=> 1-(5-Phospho-D-ribosyl)-5-amino-4-imidazolecarboxylate (R07405, EC 5.4.99.18). Catalysed by 5-(carboxyamino)imidazole ribonucleotide mutase: purE (IT895_04920).
Step 8: 1-(5-Phospho-D-ribosyl)-5-amino-4-imidazolecarboxylate <=> 1-(5'-Phosphoribosyl)-5-amino-4-(N-succinocarboxamide)-imidazole. ATP + 1-(5-Phospho-D-ribosyl)-5-amino-4-imidazolecarboxylate + L-Aspartate <=> ADP + Orthophosphate + 1-(5'-Phosphoribosyl)-5-amino-4-(N-succinocarboxamide)-imidazole (R04591, EC 6.3.2.6). Catalysed by phosphoribosylaminoimidazole-succinocarboxamide synthase: purC (IT895_15305).
Step 9: 1-(5'-Phosphoribosyl)-5-amino-4-(N-succinocarboxamide)-imidazole <=> 1-(5'-Phosphoribosyl)-5-amino-4-imidazolecarboxamide. 1-(5'-Phosphoribosyl)-5-amino-4-(N-succinocarboxamide)-imidazole <=> Fumarate + 1-(5'-Phosphoribosyl)-5-amino-4-imidazolecarboxamide (R04559, EC 4.3.2.2). Catalysed by adenylosuccinate lyase: purB (IT895_12930).
Step 10: 1-(5'-Phosphoribosyl)-5-amino-4-imidazolecarboxamide => 1-(5'-Phosphoribosyl)-5-formamido-4-imidazolecarboxamide. 10-Formyltetrahydrofolate + 1-(5'-Phosphoribosyl)-5-amino-4-imidazolecarboxamide <=> Tetrahydrofolate + 1-(5'-Phosphoribosyl)-5-formamido-4-imidazolecarboxamide (R04560, EC 2.1.2.3). Catalysed by phosphoribosylaminoimidazolecarboxamide formyltransferase / IMP cyclohydrolase: purH (IT895_09820).
Step 11: 1-(5'-Phosphoribosyl)-5-formamido-4-imidazolecarboxamide <=> IMP. IMP + H2O <=> 1-(5'-Phosphoribosyl)-5-formamido-4-imidazolecarboxamide (R01127, EC 3.5.4.10). Catalysed by phosphoribosylaminoimidazolecarboxamide formyltransferase / IMP cyclohydrolase: purH.

Adenine ribonucleotide biosynthesis, IMP => ADP,ATP (module M00049, complete in this genome):
Step 1: IMP => N6-(1,2-Dicarboxyethyl)-AMP. Reaction R01135.
Step 2: N6-(1,2-Dicarboxyethyl)-AMP => AMP. N6-(1,2-Dicarboxyethyl)-AMP <=> Fumarate + AMP (R01083, EC 4.3.2.2). Catalysed by adenylosuccinate lyase: purB.
Step 3: AMP <=> ADP. ATP + AMP <=> 2 ADP (R00127, EC 2.7.4.3). Catalysed by adenylate kinase: adk (IT895_15270).
Step 4: ADP <=> ATP. ATP + NDP <=> ADP + Nucleoside triphosphate (R00331, EC 2.7.4.6). Catalysed by nucleoside-diphosphate kinase: ndk (IT895_03025).

Deoxyribonucleotide biosynthesis, ADP/GDP/CDP/UDP => dATP/dGTP/dCTP/dUTP (module M00053, partly present):
Step 1: ADP => dADP. dADP + Thioredoxin disulfide + H2O <=> Thioredoxin + ADP (R02017, EC 1.17.4.1). Catalysed by ribonucleoside-diphosphate reductase beta chain: nrdF (IT895_10640).
Step 2: dADP <=> dATP. ATP + dADP <=> ADP + dATP (R01137, EC 2.7.4.6). Catalysed by nucleoside-diphosphate kinase: ndk.
Step 3: New starting compound: GDP => dGDP. dGDP + Thioredoxin disulfide + H2O <=> GDP + Thioredoxin (R02019, EC 1.17.4.1). Catalysed by ribonucleoside-diphosphate reductase beta chain: nrdF.
Step 4: dGDP <=> dGTP. ATP + dGDP <=> ADP + dGTP (R01857, EC 2.7.4.6). Catalysed by nucleoside-diphosphate kinase: ndk.
Step 5: New starting compound: CDP => dCDP. dCDP + Thioredoxin disulfide + H2O <=> Thioredoxin + CDP (R02024, EC 1.17.4.1). Catalysed by ribonucleoside-diphosphate reductase beta chain: nrdF.
Step 6: dCDP => dCTP. ATP + dCDP <=> ADP + dCTP (R02326, EC 2.7.4.6). Catalysed by nucleoside-diphosphate kinase: ndk.
Step 7: New starting compound: UDP => dUDP. dUDP + Thioredoxin disulfide + H2O <=> Thioredoxin + UDP (R02018, EC 1.17.4.1). Catalysed by ribonucleoside-diphosphate reductase beta chain: nrdF.
Step 8: dUDP => dUTP. ATP + dUDP <=> ADP + dUTP (R02331, EC 2.7.4.6). Catalysed by nucleoside-diphosphate kinase: ndk.

Purine degradation, xanthine => urea (module M00546, partly present):
Step 1: Xanthine => Urate. Reaction R02103 or R02107.
Step 2: Urate => 5-Hydroxyisourate. Urate + NADH + H+ + Oxygen <=> 5-Hydroxyisourate + NAD+ + H2O (R09514, EC 1.14.13.113). Catalysed by FAD-dependent urate hydroxylase: hpxO (IT895_16625).
Step 3: 5-Hydroxyisourate => 5-Hydroxy-2-oxo-4-ureido-2,5-dihydro-1H-imidazole-5-carboxylate. 5-Hydroxyisourate + H2O <=> 5-Hydroxy-2-oxo-4-ureido-2,5-dihydro-1H-imidazole-5-carboxylate (R06601, EC 3.5.2.17). Catalysed by 5-hydroxyisourate hydrolase: uraH (IT895_15115).
Step 4: 5-Hydroxy-2-oxo-4-ureido-2,5-dihydro-1H-imidazole-5-carboxylate => (S)-Allantoin. 5-Hydroxy-2-oxo-4-ureido-2,5-dihydro-1H-imidazole-5-carboxylate <=> (S)-Allantoin + CO2 (R06604, EC 4.1.1.97). Catalysed by 2-oxo-4-hydroxy-4-carboxy-5-ureidoimidazoline decarboxylase: uraD (IT895_15120).
Step 5: (S)-Allantoin <=> Allantoate. (S)-Allantoin + H2O <=> Allantoate (R02425, EC 3.5.2.5). Catalysed by allantoinase: puuE (IT895_15085).
Step 6: Allantoate <=> Urea. Reaction R02422.

Guanine ribonucleotide biosynthesis, IMP => GDP,GTP (module M00050, partly present):
Step 1: IMP => Xanthosine 5'-phosphate. IMP + NAD+ + H2O <=> Xanthosine 5'-phosphate + NADH + H+ (R01130, EC 1.1.1.205). Catalysed by IMP dehydrogenase: guaB (IT895_03635).
Step 2: Xanthosine 5'-phosphate => GMP. Reaction R01230 or R01231.
Step 3: GMP <=> GDP. ATP + GMP <=> ADP + GDP (R00332, EC 2.7.4.8). Catalysed by guanylate kinase: gmk (IT895_18660).
Step 4: GDP <=> GTP. ATP + GDP <=> ADP + GTP (R00330, EC 2.7.4.6). Catalysed by nucleoside-diphosphate kinase: ndk.

Guanine ribonucleotide degradation, GMP => Urate (module M00959, partly present):
Step 1: GMP => Guanosine. GMP + H2O <=> Guanosine + Orthophosphate (R01227, EC 3.1.3.5, 3.1.3.-). Catalysed by 5'/3'-nucleotidase: surE (IT895_14575); GMP/IMP 5'-nucleotidase: yrfG (IT895_11900).
Step 2: Guanosine <=> Guanine. Guanosine + Orthophosphate <=> Guanine + alpha-D-Ribose 1-phosphate (R02147, EC 2.4.2.1). Catalysed by purine-nucleoside phosphorylase: deoD (IT895_13655).
Step 3: Guanine => Xanthine. Guanine + H2O <=> Xanthine + Ammonia (R01676, EC 3.5.4.3). Catalysed by guanine deaminase: guaD (IT895_08580).
Step 4: Xanthine => Urate. Reaction R02103 or R02107.

Further reactions:
- IMP => Inosine. IMP + H2O <=> Inosine + Orthophosphate (R01126, EC 3.1.3.5, 3.1.3.-). Catalysed by 5'/3'-nucleotidase: surE; GMP/IMP 5'-nucleotidase: yrfG.
- AMP => Adenosine. AMP + H2O <=> Adenosine + Orthophosphate (R00183, EC 3.1.3.5). Catalysed by 5'/3'-nucleotidase: surE.
- Inosine <=> Hypoxanthine. Inosine + Orthophosphate <=> Hypoxanthine + alpha-D-Ribose 1-phosphate (R01863, EC 2.4.2.1). Catalysed by purine-nucleoside phosphorylase: deoD.
- AMP => Adenine. AMP + H2O <=> Adenine + D-Ribose 5-phosphate (R00182, EC 3.2.2.4). Catalysed by pyrimidine/purine-5'-nucleotide nucleosidase: IT895_09475.
- Adenine <=> Deoxyadenosine. Deoxyadenosine + Orthophosphate <=> Adenine + 2-Deoxy-D-ribose 1-phosphate (R02557, EC 2.4.2.1). Catalysed by purine-nucleoside phosphorylase: deoD.
- dAMP <=> dADP. ATP + dAMP <=> ADP + dADP (R01547, EC 2.7.4.3). Catalysed by adenylate kinase: adk.
- dAMP <=> Deoxyadenosine. dAMP + H2O <=> Deoxyadenosine + Orthophosphate (R02088, EC 3.1.3.5). Catalysed by 5'/3'-nucleotidase: surE.
- Deoxyinosine <=> Hypoxanthine. Deoxyinosine + Orthophosphate <=> Hypoxanthine + 2-Deoxy-D-ribose 1-phosphate (R02748, EC 2.4.2.1). Catalysed by purine-nucleoside phosphorylase: deoD.
- Adenosine <=> Adenine. Adenosine + Orthophosphate <=> Adenine + alpha-D-Ribose 1-phosphate (R01561, EC 2.4.2.1). Catalysed by purine-nucleoside phosphorylase: deoD.
- Xanthine => Xanthosine 5'-phosphate. Xanthosine 5'-phosphate + Diphosphate <=> Xanthine + 5-Phospho-alpha-D-ribose 1-diphosphate (R02142, EC 2.4.2.22). Catalysed by xanthine phosphoribosyltransferase: gpt (IT895_08345).
- Xanthosine 5'-phosphate => Xanthosine. Xanthosine 5'-phosphate + H2O <=> Xanthosine + Orthophosphate (R02719, EC 3.1.3.5). Catalysed by 5'/3'-nucleotidase: surE.
- Xanthosine <=> Xanthine. Xanthosine + Orthophosphate <=> Xanthine + alpha-D-Ribose 1-phosphate (R02297, EC 2.4.2.1). Catalysed by purine-nucleoside phosphorylase: deoD.
- (S)-Allantoin <=> (R)(-)-Allantoin (R03925, EC 5.1.99.3). Catalysed by allantoin racemase: IT895_15090.
- Urea => HCO3- + Ammonia. Urea + 2 H2O <=> HCO3- + 2 Ammonia (R13420, EC 3.5.1.5). Catalysed by urease subunit alpha: ureC (IT895_17635).
- P1,P4-Bis(5'-adenosyl)tetraphosphate => ADP. P1,P4-Bis(5'-adenosyl)tetraphosphate + H2O <=> 2 ADP (R00125, EC 3.6.1.41). Catalysed by bis(5'-nucleosyl)-tetraphosphatase (symmetrical): IT895_14490.
- ATP => AMP. ATP + H2O <=> AMP + Diphosphate (R00087, EC 3.6.1.9). Catalysed by nucleoside triphosphate diphosphatase: mazG (IT895_10505).
- 3',5'-Cyclic AMP => AMP. 3',5'-Cyclic AMP + H2O <=> AMP (R00191, EC 3.1.4.53). Catalysed by 3',5'-cyclic-AMP phosphodiesterase: IT895_11495.
- Guanine => GMP. GMP + Diphosphate <=> Guanine + 5-Phospho-alpha-D-ribose 1-diphosphate (R01229, EC 2.4.2.22). Catalysed by xanthine phosphoribosyltransferase: gpt.
- dGTP => dGMP. dGTP + H2O <=> dGMP + Diphosphate (R01855, EC 3.6.1.-). Catalysed by XTP/dITP diphosphohydrolase: rdgB (IT895_19285).
- dGMP <=> Deoxyguanosine. dGMP + H2O <=> Deoxyguanosine + Orthophosphate (R01968, EC 3.1.3.5). Catalysed by 5'/3'-nucleotidase: surE.
- dGMP <=> dGDP. ATP + dGMP <=> ADP + dGDP (R02090, EC 2.7.4.8). Catalysed by guanylate kinase: gmk.
- N6-Succino-2-amino-2'-deoxyadenylate => dZMP. N6-Succino-2-amino-2'-deoxyadenylate <=> dZMP + Fumarate (R12851, EC 4.3.2.2). Catalysed by adenylosuccinate lyase: purB.
- dZMP => dZDP. dZMP + ATP <=> dZDP + ADP (R12852, EC 2.7.4.8). Catalysed by guanylate kinase: gmk.
- dZDP => dZTP. dZDP + ATP <=> dZTP + ADP (R12853, EC 2.7.4.6). Catalysed by nucleoside-diphosphate kinase: ndk.
- Deoxyguanosine <=> Guanine. Deoxyguanosine + Orthophosphate <=> Guanine + 2-Deoxy-D-ribose 1-phosphate (R01969, EC 2.4.2.1). Catalysed by purine-nucleoside phosphorylase: deoD.
- GTP => GMP. GTP + H2O <=> GMP + Diphosphate (R00426, EC 3.6.1.9). Catalysed by nucleoside triphosphate diphosphatase: mazG.
- GTP => Guanosine 3'-diphosphate 5'-triphosphate. ATP + GTP <=> AMP + Guanosine 3'-diphosphate 5'-triphosphate (R00429, EC 2.7.6.5). Catalysed by GTP pyrophosphokinase: relA (IT895_10510).
- Guanosine 3'-diphosphate 5'-triphosphate <=> Guanosine 3',5'-bis(diphosphate). Guanosine 3'-diphosphate 5'-triphosphate + H2O <=> Guanosine 3',5'-bis(diphosphate) + Orthophosphate (R03409, EC 3.6.1.11, 3.6.1.40). Catalysed by exopolyphosphatase / guanosine-5'-triphosphate,3'-diphosphate pyrophosphatase: ppx (IT895_02595).
- IDP <=> ITP. ATP + IDP <=> ADP + ITP (R00722, EC 2.7.4.6). Catalysed by nucleoside-diphosphate kinase: ndk.
- ITP => IMP. ITP + H2O <=> IMP + Diphosphate (R00720, EC 3.6.1.66). Catalysed by XTP/dITP diphosphohydrolase: rdgB; nucleoside triphosphate diphosphatase: mazG.
- ADP-ribose => D-Ribose 5-phosphate. ADP-ribose + H2O <=> AMP + D-Ribose 5-phosphate (R01054, EC 3.6.1.-). Catalysed by ADP compounds hydrolase: nudE (IT895_11905).
- alpha-D-Ribose 1-phosphate <=> D-Ribose 5-phosphate (R01057, EC 5.4.2.7). Catalysed by phosphopentomutase: IT895_13650.
- XTP => Xanthosine 5'-phosphate. XTP + H2O <=> Xanthosine 5'-phosphate + Diphosphate (R02720, EC 3.6.1.66). Catalysed by XTP/dITP diphosphohydrolase: rdgB.
- dIDP <=> dITP. ATP + dIDP <=> ADP + dITP (R03530, EC 2.7.4.6). Catalysed by nucleoside-diphosphate kinase: ndk.
- dITP => 2'-Deoxyinosine 5'-phosphate. dITP + H2O <=> 2'-Deoxyinosine 5'-phosphate + Diphosphate (R03531, EC 3.6.1.66). Catalysed by XTP/dITP diphosphohydrolase: rdgB.
- 3'-AMP => Adenosine. 3'-AMP + H2O <=> Adenosine + Orthophosphate (R01562, EC 3.1.3.6). Catalysed by 5'/3'-nucleotidase: surE.
- Guanosine 3'-phosphate => Guanosine. Guanosine 3'-phosphate + H2O <=> Guanosine + Orthophosphate (R02148, EC 3.1.3.6). Catalysed by 5'/3'-nucleotidase: surE.
- Sulfate => Adenylyl sulfate. ATP + Sulfate <=> Diphosphate + Adenylyl sulfate (R00529, EC 2.7.7.4). Catalysed by sulfate adenylyltransferase subunit 1: cysN (IT895_11485); sulfate adenylyltransferase subunit 2: cysD (IT895_11490).

Modules complete in this genome:
- De novo purine biosynthesis, PRPP + glutamine => IMP (M00048)
- Adenine ribonucleotide biosynthesis, IMP => ADP,ATP (M00049)
